A KEGG organism pathway
Organism: Clostridium pasteurianum BC1 (Prokaryotes > Bacteria > Clostridia > Clostridium)
The steps and any description are KEGG's general ones. This genome's genes are matched to them by orthology.

Reactions:
  Chorismate <=> Isochorismate (R01717, EC 5.4.4.2). Catalysed by menaquinone-specific isochorismate synthase: Clopa_1974.
  Isochorismate => Salicylate. Isochorismate <=> Salicylate + Pyruvate (R06602, EC 4.2.99.21). Catalysed by isochorismate pyruvate lyase: Clopa_1535.

Name of this pathway: Biosynthesis of siderophore group nonribosomal peptides - Clostridium pasteurianum BC1
KEGG pathway cpas01053
Class: Metabolism > Metabolism of terpenoids and polyketides
